Galactose metabolism - Vibrio coralliilyticus OCN014
KEGG pathway vct00052
Organism: Vibrio coralliilyticus OCN014 (Prokaryotes > Bacteria > other Gammaproteobacteria > Vibrio)
The steps and any description are KEGG's general ones. This genome's genes are matched to them by orthology.
Only part of this genome's gene assignments is listed here.
Class: Metabolism > Carbohydrate metabolism

Galactose degradation, Leloir pathway, galactose => alpha-D-glucose-1P (module M00632, complete in this genome):
1. D-Galactose <=> alpha-D-Galactose (R10619, EC 5.1.3.3). Catalysed by aldose 1-epimerase: galM (JV59_36225).
2. alpha-D-Galactose => alpha-D-Galactose 1-phosphate. ATP + alpha-D-Galactose <=> ADP + alpha-D-Galactose 1-phosphate (R01092, EC 2.7.1.6). Catalysed by galactokinase: JV59_36230.
3. alpha-D-Galactose 1-phosphate + UDP-glucose <=> UDP-alpha-D-galactose + D-Glucose 1-phosphate. Reaction R00955.
4. UDP-alpha-D-galactose <=> UDP-glucose. Reaction R00291.

Further reactions:
* D-Tagatose 6-phosphate <=> D-Tagatose 1,6-bisphosphate. D-Tagatose 6-phosphate + ATP <=> D-Tagatose 1,6-bisphosphate + ADP (R03236, EC 2.7.1.11). Catalysed by 6-phosphofructokinase 1: JV59_00150.
* D-Tagatose 6-phosphate <=> D-Tagatose 1,6-bisphosphate. CTP + D-Tagatose 6-phosphate <=> CDP + D-Tagatose 1,6-bisphosphate (R03237, EC 2.7.1.11). Catalysed by 6-phosphofructokinase 1: JV59_00150.
* D-Tagatose 6-phosphate <=> D-Tagatose 1,6-bisphosphate. UTP + D-Tagatose 6-phosphate <=> UDP + D-Tagatose 1,6-bisphosphate (R03238, EC 2.7.1.11). Catalysed by 6-phosphofructokinase 1: JV59_00150.
* D-Tagatose 6-phosphate <=> D-Tagatose 1,6-bisphosphate. ITP + D-Tagatose 6-phosphate <=> IDP + D-Tagatose 1,6-bisphosphate (R03239, EC 2.7.1.11). Catalysed by 6-phosphofructokinase 1: JV59_00150.
* Lactose => alpha-D-Glucose + D-Galactose. Lactose + H2O <=> alpha-D-Glucose + D-Galactose (R01678, EC 3.2.1.23). Catalysed by beta-galactosidase: lacZ (JV59_19645); evolved beta-galactosidase subunit alpha: ebgA (JV59_36250); evolved beta-galactosidase subunit beta: ebgC (JV59_36255).
* Galactan => D-Galactose. Galactan + H2O <=> D-Galactose + Galactan (R01105, EC 3.2.1.23). Catalysed by beta-galactosidase: lacZ.
* alpha-D-Galactosyl-(1->3)-1D-myo-inositol <=> D-Galactose + myo-Inositol. alpha-D-Galactosyl-(1->3)-1D-myo-inositol + H2O <=> myo-Inositol + D-Galactose (R01194, EC 3.2.1.22). Catalysed by alpha-galactosidase: JV59_25430.
* Raffinose => Sucrose. Raffinose + H2O <=> D-Galactose + Sucrose (R01103, EC 3.2.1.22). Catalysed by alpha-galactosidase: JV59_25430.
* Sucrose => D-Glucose + D-Fructose. Sucrose + H2O <=> D-Fructose + D-Glucose (R00801, EC 3.2.1.20). Catalysed by alpha-glucosidase: JV59_16790.
* Melibiose => D-Galactose + D-Glucose. Melibiose + H2O <=> D-Galactose + D-Glucose (R01101, EC 3.2.1.22). Catalysed by alpha-galactosidase: JV59_25430.
* Stachyose => D-Galactose + Raffinose. Stachyose + H2O <=> Raffinose + D-Galactose (R03634, EC 3.2.1.22). Catalysed by alpha-galactosidase: JV59_25430.
* D-Gal alpha 1->6D-Gal alpha 1->6D-Glucose => Melibiose + D-Galactose. D-Gal alpha 1->6D-Gal alpha 1->6D-Glucose + H2O <=> D-Galactose + Melibiose (R05549, EC 3.2.1.22). Catalysed by alpha-galactosidase: JV59_25430.
* D-Glucose 1-phosphate <=> alpha-D-Glucose 6-phosphate (R00959, EC 5.4.2.2). Catalysed by phosphoglucomutase: JV59_35535.
* 3-beta-D-Galactosyl-sn-glycerol <=> Glycerol + D-Galactose. 3-beta-D-Galactosyl-sn-glycerol + H2O <=> D-Galactose + Glycerol (R01104, EC 3.2.1.22). Catalysed by alpha-galactosidase: JV59_25430.
* Epimelibiose <=> D-Mannose + D-Galactose. Epimelibiose + H2O <=> D-Mannose + D-Galactose (R01329, EC 3.2.1.22). Catalysed by alpha-galactosidase: JV59_25430.
* Melibiitol <=> D-Sorbitol + D-Galactose. Melibiitol + H2O <=> D-Sorbitol + D-Galactose (R02926, EC 3.2.1.22). Catalysed by alpha-galactosidase: JV59_25430.

Modules complete in this genome:
* Galactose degradation, Leloir pathway, galactose => alpha-D-glucose-1P (M00632)
* UDP-Gal biosynthesis, Gal => UDP-Gal (M00554)
